1290.137 (emmamglass/ProbioticsAndWomensHealth): Glycerophospholipid metabolism
Organism: Staphylococcus hominis
14 reactions and 15 genes.
The model file names no subsystems; reactions are grouped by the subsystem or pathway that their identifiers have in BiGG, VMH, KEGG or MetaCyc, so a group may be only a fragment of its pathway.
Gene identifiers with a prefix, such as tts:Ththe16_1193, appear to be sequence matches in KEGG and can belong to other species.

reaction | equation | compartment | EC | gene rule | PMID
rxn06090_c: Phsophatidyl-L-serine carboxy-lyase | ps_BS + H+ <-> Phosphatidylethanolamine + CO2 | cytosol | 4.1.1.65 | tts:Ththe16_1193 or lst:LSS_02669 | -
rxn06086_c: Phosphatidylethanolamine phosphatidohydrolase | H2O + Phosphatidylethanolamine <-> 1,2-diacyl-sn-glycerol 3-phosphate + H+ + Aminoethanol | cytosol | 3.1.4.4 | pprf:DPRO_1097 | -
rxn05963_c: Phosphatidylcholine phosphatidohydrolase | Lecithin + H2O <-> H+ + Choline + 1,2-diacyl-sn-glycerol 3-phosphate | cytosol | 3.1.4.4 | pprf:DPRO_1097 | -
rxn06043_c: CTP:phosphatidate cytidyltransferase | CTP + 1,2-diacyl-sn-glycerol 3-phosphate <-> PPi + CDP-diacylglycerol | cytosol | 2.7.7.41 | shom:EGX58_00480 | -
rxn06045_c: CDPdiacylglycerol:sn-glycerol-3-phosphate 3-phosphatidyltransferase | CDP-diacylglycerol + Glycerol-3-phosphate <-> CMP + H+ + Phosphatidylglycerophosphate | cytosol | 2.7.8.5 | shom:EGX58_00370 | -
rxn06080_c: Phosphatidylglycerophosphate phosphohydrolase | Phosphatidylglycerophosphate + H2O <-> Phosphate + Phosphatidylglycerol | cytosol | 3.1.3.27 | pit:PIN17_A0288 | -
rxn07267_c: cardiolipin synthase | 2 Phosphatidylglycerol <-> Glycerol + Cardiolipin | cytosol | 2.7.8.- | shom:EGX58_00220 or shom:EGX58_08180 | -
rxn29959_c: Glycerophosphodiester phosphodiesterase (Glycerophosphoethanolamine) | Glycerophosphoethanolamine + H2O -> Aminoethanol + H+ + Glycerol-3-phosphate | cytosol | 3.1.4.2, 3.1.4.46 | shom:EGX58_09480 or shom:EGX58_01095 or shom:EGX58_02025 | -
rxn37873_c: 1.1.1.8-RXN | Glycerol-3-phosphate + NAD <-> Glycerone-phosphate + NADH + H+ | cytosol | 1.1.1.8, 1.1.1.94 | shom:EGX58_10575 | -
rxn31786_c: Glycerol-3-Phosphate Dehydrogenase (Nad(P)+)-(Nadp) | NADP + Glycerol-3-phosphate <-> NADPH + H+ + Glycerone-phosphate | cytosol | 1.1.1.94 | shom:EGX58_10575 | -
rxn28327_c: RXN-6841 | FAD + Glycerol-3-phosphate <-> Glycerone-phosphate + FADH2 | cytosol | 1.1.5.3, 1.1.99.5 | shom:EGX58_00280 | -
rxn00621_c: CTP:sn-glycerol-3-phosphate cytidylyltransferase | CTP + Glycerol-3-phosphate <-> CDPglycerol + PPi | cytosol | 2.7.7.39 | shom:EGX58_03015 | -
rxn11998_c: Geranylgeranyl Diphosphate:Sn-Glyceryl Phosphate Geranylgeranyltransferase | Glycerol-3-phosphate + Geranylgeranyl diphosphate -> sn-3-O-(Geranylgeranyl)glycerol 1-phosphate + PPi + H+ | cytosol | 2.5.1.41 | ast:Asulf_00438 | -
rxn33398_c: Sn-Glycero-3-Phosphocholine Glycerophosphohydrolase | Glycerophosphocholine + H2O -> Choline + H+ + Glycerol-3-phosphate | cytosol | 3.1.4.2, 3.1.4.46 | shom:EGX58_09480 or shom:EGX58_01095 or shom:EGX58_02025 | -

Genes: tts:Ththe16_1193, lst:LSS_02669, shom:EGX58_10575, shom:EGX58_00220, shom:EGX58_08180, shom:EGX58_09480, shom:EGX58_01095, shom:EGX58_02025, pprf:DPRO_1097, pit:PIN17_A0288, shom:EGX58_00370, shom:EGX58_03015, ast:Asulf_00438, shom:EGX58_00280, shom:EGX58_00480